KBase model GCF_000993785.2: genome-scale metabolic model of Streptomyces xiamenensis

The model has 1237 reactions, 1134 metabolites and 976 genes. Metabolites by compartment: cytosol 1046, extracellular space 88.
The model file names no subsystems; reactions are grouped by the subsystem or pathway that their identifiers have in BiGG, VMH, KEGG or MetaCyc, so a group may be only a fragment of its pathway.

Subsystems (reactions, genes):
- Reactions with no subsystem: 226, 241
- Exchange and demand reactions: 91, 0
- Glycerophospholipid metabolism: 85, 20
- Purine metabolism: 58, 59
- Transport: 58, 79
- Pyrimidine metabolism: 44, 36
- Fatty acid biosynthesis: 36, 49
- Transport, Inner Membrane: 32, 52
- Arginine and proline metabolism: 28, 30
- Valine, leucine and isoleucine degradation: 24, 25
- Porphyrin and chlorophyll metabolism: 23, 20
- Glycine, serine and threonine metabolism: 21, 37
- Glycolysis / Gluconeogenesis: 19, 37
- Phenylalanine, tyrosine and tryptophan biosynthesis: 19, 20
- Pentose phosphate pathway: 18, 28
- Lipopolysaccharide biosynthesis: 18, 0
- Fatty acid elongation: 17, 11
- Histidine metabolism: 16, 23
- Terpenoid backbone biosynthesis: 13, 19
- Nicotinate and nicotinamide metabolism: 13, 10
- Alanine, aspartate and glutamate metabolism: 13, 22
- Ubiquinone and other terpenoid-quinone biosynthesis: 13, 11
- Folate biosynthesis: 12, 9
- Pantothenate and CoA biosynthesis: 11, 11
- Amino sugar and nucleotide sugar metabolism: 11, 18
- Pyruvate metabolism: 11, 11
- Fructose and mannose metabolism: 10, 11
- Lipopolysaccharide Biosynthesis / Recycling: 10, 0
- Riboflavin metabolism: 9, 5
- Propanoate metabolism: 9, 7
- Cysteine and methionine metabolism: 9, 14
- Valine, leucine and isoleucine biosynthesis: 9, 8
- Oxidative Phosphorylation: 8, 18
- Citrate cycle (TCA cycle): 8, 9
- One carbon pool by folate: 8, 8
- Lysine biosynthesis: 8, 4
- Galactose metabolism: 8, 10
- Peptidoglycan biosynthesis: 7, 4
- Inorganic Ion Transport and Metabolism: 7, 24
- Starch and sucrose metabolism: 7, 10
- Streptomycin biosynthesis: 7, 6
- Pentose and glucuronate interconversions: 7, 10
- Vitamin B6 metabolism: 7, 11
- Tyrosine metabolism: 7, 5
- Inositol phosphate metabolism: 7, 7
- Glyoxylate and dicarboxylate metabolism: 7, 16
- Thiamine metabolism: 6, 6
- Cofactor and Prosthetic Group Biosynthesis: 5, 10
- beta-Alanine metabolism: 5, 15
- Nitrogen metabolism: 5, 7
- Fatty Acid Degradation: 5, 12
- Phenylalanine metabolism: 4, 8
- Glycerolipid metabolism: 4, 14
- Glutathione metabolism: 3, 9
- Benzoate degradation: 3, 8
- Carotenoid biosynthesis: 3, 2
- Methane metabolism: 3, 3
- Carbon fixation in photosynthetic organisms: 3, 7
- Sulfur metabolism: 3, 1
- Ascorbate and aldarate metabolism: 3, 2
- L-idonate degradation: 3, 3
- D-Glutamine and D-glutamate metabolism: 3, 3
- Naphthalene degradation: 3, 2
- Biotin metabolism: 3, 3
- Cysteine Metabolism: 2, 6
- glycerol-3-phosphate to cytochrome bo oxidase electron transfer: 2, 1
- Alternate Carbon Metabolism: 2, 10
- Taurine and hypotaurine metabolism: 2, 2
- Transport, Vacuolar: 2, 1
- superpathway of chorismate metabolism: 2, 1
- Lysine degradation: 2, 5
- Citric Acid Cycle: 2, 6
- adenosylcobalamin biosynthesis II (aerobic): 2, 2
- D-Alanine metabolism: 2, 1
- aerobic respiration I (cytochrome c): 2, 8
- Synthesis and degradation of ketone bodies: 2, 3
- long-chain fatty acid activation: 2, 8
- Valine, leucine, and isoleucine metabolism: 2, 5
- Transport, extracellular: 2, 1
- Tryptophan metabolism: 2, 2
- Lipid A-core biosynthesis (E. coli K-12): 2, 0
- (aminomethyl)phosphonate degradation: 1, 1
- Methionine Metabolism: 1, 1
- Polycyclic aromatic hydrocarbon degradation: 1, 2
- spermine and spermidine degradation I: 1, 1
- Purine and Pyrimidine Biosynthesis: 1, 1
- Cyanoamino acid metabolism: 1, 1
- glycerol degradation I: 1, 1
- Butirosin and neomycin biosynthesis: 1, 2
- Teichoic acid biosynthesis: 1, 1
- Peptidoglycan Metabolism: 1, 2
- Aminobenzoate degradation: 1, 1
- 1,3-propanediol biosynthesis (engineered): 1, 1
- superoxide radicals degradation: 1, 1
- Dioxin degradation: 1, 2
- Oxidoreduction of electron transfer metabolites: 1, 24
- rubber biosynthesis: 1, 3
- glycerol degradation V: 1, 3
- heterolactic fermentation: 1, 2
- ATP biosynthesis: 1, 6
- Carbohydrates and related molecules: 1, 1
- Butanoate metabolism: 1, 9
- superpathway of methylglyoxal degradation: 1, 1
- ophiobolin F biosynthesis: 1, 1
- enterobacterial common antigen biosynthesis: 1, 1
- Quinone Biosynthesis: 1, 1
- L-methionine salvage from L-homocysteine: 1, 1
- pyruvate to cytochrome bo oxidase electron transfer: 1, 1
- Central Metabolism: 1, 2
- Carbon fixation pathways in prokaryotes: 1, 6
- Channel-type facilitator: 1, 4
- Styrene degradation: 1, 1
- trehalose biosynthesis I: 1, 1
- Inositol Metabolism: 1, 1
- Nucleotide Metabolism: 1, 1
- arsenic detoxification (mammals): 1, 1
- superpathway of histidine, purine, and pyrimidine biosynthesis: 1, 1
- Transport, Outer Membrane Porin: 1, 2
- sedoheptulose bisphosphate bypass: 1, 1
- Alternate Carbon: 1, 1
- pentose phosphate pathway (oxidative branch) I: 1, 1
- Fatty acid activation: 1, 8
- superpathway of (Kdo)2-lipid A biosynthesis: 1, 0
- Threonine and Lysine Metabolism: 1, 0
- Fatty acid synthesis: 1, 0
- L-lysine biosynthesis I: 1, 0
- Lipids: 1, 0
- Toluene degradation: 1, 0

Biomass reaction GramNegativeBiomass auto biomass: 35.5403 H2O + 40.1102 ATP + 0.00309647 NAD + 0.00309647 NADP + 0.00309647 CoA + 0.00309647 FAD + 0.00309647 Pyridoxal phosphate + 0.00309647 S-Adenosyl-L-methionine + 0.219088 L-Glutamate + 0.00309647 Heme + 0.00309647 Mn2+ + 0.50987 Glycine + 0.00309647 Zn2+ + 0.427934 L-Alanine + 0.135407 GTP + 0.285438 L-Lysine + 0.200831 L-Aspartate + 0.00309647 GSH + 0.00309647 Sulfate + 0.246697 L-Arginine + 0.0841036 CTP + 0.219088 L-Glutamine + 0.179456 L-Serine + 0.00309647 TPP + 0.00309647 Cu2+ + 0.127801 L-Methionine + 0.0908319 UTP + 0.00309647 Ca2+ + 0.0472019 L-Tryptophan + 0.154519 L-Phenylalanine + 0.120677 L-Tyrosine + 0.0761465 L-Cysteine + 0.00309647 Tetrahydrofolate + 0.00309647 Cl- + 0.375389 L-Leucine + 0.00896954 dATP + 0.00309647 Putrescine + 0.0792636 L-Histidine + 0.184355 L-Proline + 0.200831 L-Asparagine + 0.00309647 Co2+ + 0.352233 L-Valine + 0.211073 L-Threonine + 0.00309647 Calomide + 0.00309647 10-Formyltetrahydrofolate + 0.00309647 K+ + 0.00309647 Riboflavin + 0.0230645 dGTP + 0.00309647 Mg + 0.00309647 Spermidine + 0.241799 L-Isoleucine + 0.00309647 5-Methyltetrahydrofolate + 0.0230645 dCTP + 0.00896954 TTP + 0.00309647 Siroheme + 0.0250106 Bactoprenyl diphosphate + 0.00309647 Fe2+ + 0.00309647 fe3 + 0.00309647 ACP + 0.00309647 2-Demethylmenaquinone 8 + 0.0250106 core oligosaccharide lipid A + 0.00309647 Menaquinone 8 + 0.010648 phosphatidylethanolamine dioctadecanoyl + 0.010648 Phosphatidylglycerol dioctadecanoyl + 0.00309647 Ubiquinone-8 + 0.0250106 Peptidoglycan polymer (n subunits) + 0.010648 Diisoheptadecanoylphosphatidylethanolamine + 0.010648 Dianteisoheptadecanoylphosphatidylethanolamine + 0.010648 Diisoheptadecanoylphosphatidylglycerol + 0.010648 Dianteisoheptadecanoylphosphatidylglycerol + 0.010648 Stearoylcardiolipin (B. subtilis) + 0.010648 Isoheptadecanoylcardiolipin (B. subtilis) + 0.010648 Anteisoheptadecanoylcardiolipin (B. subtilis) + Protein biosynthesis + DNA replication + RNA transcription => 40 ADP + 39.9969 Phosphate + 0.484586 PPi + 40 H+ + 0.00309647 Dimethylbenzimidazole + 0.00309647 Cobinamide + Biomass + 0.00309647 apo-ACP + 0.0250106 Peptidoglycan polymer (n-1 subunits)